B_thetaiotaomicron (behzadk/ParaGEM): Purine metabolism
Organism: an organism or community that the file does not name
4 reactions and 1 gene.
The model file names no subsystems; reactions are grouped by the subsystem or pathway that their identifiers have in BiGG, VMH, KEGG or MetaCyc, so a group may be only a fragment of its pathway.

1. Allantoin transport in via proton symport (ALLTNt2r)
   Allantoin [extracellular space] + H+ [extracellular space] <-> Allantoin [cytosol] + H+ [cytosol]

2. Deoxyadenosine kinase (DADNK), EC 2.7.1.76
   ATP + Deoxyadenosine -> ADP + DAMP + H+  (cytosol)

3. Deoxyguanosine kinase (DGNSK), EC 2.7.1.113, 2.7.1.145, 2.7.1.74
   ATP + Deoxyguanosine -> ADP + DGMP + H+  (cytosol)

4. Nucleoside diphosphate kinase  ATPIDP (NDPK9), EC 2.7.4.6
   ATP + IDP -> ADP + ITP  (cytosol)
   Genes: AAO79030_1